Pyruvate metabolism in Plasmodium falciparum 3D7
Subsystem of pfal_GII (Chenmengpin/computational-biology), a genome-scale metabolic model of Plasmodium falciparum 3D7. It holds 7 reactions and 5 genes.

reaction | equation | compartment | EC | gene rule | PMID
acetyl-CoA synthetase | Acetate + ATP + CoenzymeA <-> Acetyl-CoA + AMP + Diphosphate | cytosol | 6.2.1.1 | ACAS [PF3D7_0627800] | -
HCO3 equilibration reaction | CO2 + H2O <-> H+ + Bicarbonate | cytosol | 4.2.1.1 | CA [PF3D7_1140000] | -
acetoacetyl-CoA reductase | Acetoacetyl-CoA + H+ + Nicotinamideadeninedinucleotidephosphate-reduced <-> (R)-3-Hydroxybutanoyl-CoA + Nicotinamideadeninedinucleotidephosphate | cytosol | - | PF3D7_0626100 | -
SBT Dt | D_Sorbitol [extracellular] <-> D_Sorbitol [cytosol] | several | - | - | -
Propionate-CoA ligase | Propionate n C30 + ATP + CoenzymeA -> Propanoyl_CoA + AMP + Diphosphate | cytosol | 6.2.1.17 | ACAS [PF3D7_0627800] | -
phosphoenolpyruvate carboxylase | CO2 + H2O + Phosphoenolpyruvate -> H+ + Oxaloacetate + Phosphate | cytosol | 4.1.1.31 | PEPC [PF3D7_1426700] | -
phosphoenolpyruvate carboxykinase | ATP + Oxaloacetate -> ADP + CO2 + Phosphoenolpyruvate | cytosol | 4.1.1.49 | PEPCK [PF3D7_1342800] | -